Reactions with no subsystem in Klebsiella aerogenes (part 4 of 4)
Subsystem of Enterobacter_aerogenes (ChildrenGutMicrobialGEMs), a genome-scale metabolic model of Klebsiella aerogenes. It holds 642 reactions and 628 genes.

479. L-Isoleucine-ABC transport, EC 3.6.3.22
   ATP [cytosol] + H2O [cytosol] + L-Isoleucine [extracellular] => H+ [cytosol] + ADP [cytosol] + Phosphate [cytosol] + L-Isoleucine [cytosol]
   Genes: ((kb|g.55.peg.360 or kb|g.55.peg.3656)) or ((kb|g.55.peg.760 or kb|g.55.peg.3910)) or ((kb|g.55.peg.81 or kb|g.55.peg.3687)) or ((kb|g.55.peg.974 or kb|g.55.peg.3346)) or ((kb|g.55.peg.768 or kb|g.55.peg.3771))

480. Branched chain amino acid:H+ symporter (Isoleucine)
   H+ [extracellular] + L-Isoleucine [extracellular] <=> H+ [cytosol] + L-Isoleucine [cytosol]
   Genes: kb|g.55.peg.1329

481. 12-methyl-trans-tridec-2-enoyl-ACP:NAD+ oxidoreductase (A-specific), EC 1.3.1.0
   H+ + NADH + 12-methyl-trans-tridec-2-enoyl-ACP => NAD + 12-methyl-tridecanoyl-ACP  (cytosol)
   Genes: kb|g.55.peg.3724

482. 12-methyl-tridecanoyl-ACP:malonyl-[acyl-carrier-protein] C-acyltransferase (decarboxylating), EC 2.3.1.0
   H+ + Malonyl-acyl-carrierprotein- + 12-methyl-tridecanoyl-ACP => CO2 + ACP + 14-methyl-3-oxo-pentadecanoyl-ACP  (cytosol)
   Genes: (kb|g.55.peg.2762) and (kb|g.55.peg.2840)

483. 14-methyl-3-oxo-pentadecanoyl-ACP:NADP+ oxidoreductase, EC 1.1.1.0
   H+ + NADPH + 14-methyl-3-oxo-pentadecanoyl-ACP <=> NADP + 14-methyl-3-hydroxy-pentadecanoyl-ACP  (cytosol)
   Genes: kb|g.55.peg.2544 or kb|g.55.peg.4007 or kb|g.55.peg.1381 or kb|g.55.peg.1477 or kb|g.55.peg.2798 or kb|g.55.peg.3874 or kb|g.55.peg.3634

484. PIt8, EC 2.A.58.-.-
   3 Na+ [extracellular] + Phosphate [extracellular] <=> Phosphate [cytosol] + 3 Na+ [cytosol]
   Genes: kb|g.55.peg.300

485. FACOAL170(ISO), EC 6.2.1.3
   H+ + ATP + CoA + fa11 => PPi + AMP + fa11coa  (cytosol)
   Genes: kb|g.55.peg.3558

486. Ammonia transport via diffusion
   NH3 [extracellular] <=> NH3 [cytosol]
   Genes: kb|g.55.peg.1864

487. Heme O synthase, EC 2.5.1.-
   H2O + Farnesyldiphosphate + Heme <=> PPi + hemeO  (cytosol)
   Genes: kb|g.55.peg.1609

488. L-Arabinose-ABC transport
   ATP [cytosol] + H2O [cytosol] + L-Arabinose [extracellular] => H+ [cytosol] + ADP [cytosol] + Phosphate [cytosol] + L-Arabinose [cytosol]
   Genes: ((kb|g.55.peg.3198)) or ((kb|g.55.peg.3978)) or ((kb|g.55.peg.4575 or kb|g.55.peg.3946))

489. L-Glutamine-ABC transport, EC 3.6.3.21
   ATP [cytosol] + H2O [cytosol] + L-Glutamine [extracellular] => H+ [cytosol] + ADP [cytosol] + Phosphate [cytosol] + L-Glutamine [cytosol]
   Genes: kb|g.55.peg.2437 or kb|g.55.peg.2280

490. ADPribose ribophosphohydrolase, EC 3.6.1.-
   H2O + ADPribose => AMP + ribose-5-phosphate  (cytosol)
   Genes: kb|g.55.peg.4635 or kb|g.55.peg.67
   KEGG R01054_C00117xC03736

491. L-Leucine-ABC transport, EC 3.6.3.22
   ATP [cytosol] + H2O [cytosol] + L-Leucine [extracellular] => H+ [cytosol] + ADP [cytosol] + Phosphate [cytosol] + L-Leucine [cytosol]
   Genes: ((kb|g.55.peg.360 or kb|g.55.peg.3656)) or ((kb|g.55.peg.670)) or ((kb|g.55.peg.760 or kb|g.55.peg.3910)) or ((kb|g.55.peg.81 or kb|g.55.peg.3687)) or ((kb|g.55.peg.974 or kb|g.55.peg.3346)) or ((kb|g.55.peg.768 or kb|g.55.peg.3771))

492. Hypoxanthine ion-coupled transport
   H+ [extracellular] + HYXN [extracellular] <=> H+ [cytosol] + HYXN [cytosol]
   Genes: kb|g.55.peg.4695 or kb|g.55.peg.935

493. Biotin synthase, EC 2.8.1.6
   S-Adenosyl-L-methionine + Dethiobiotin + S => H+ + L-Methionine + 5'-Deoxyadenosine + BIOT  (cytosol)
   Genes: kb|g.55.peg.2107

494. ATP synthase (four protons for one ATP), EC 3.6.3.14
   4 H+ [extracellular] + ADP [cytosol] + Phosphate [cytosol] <=> 3 H+ [cytosol] + ATP [cytosol] + H2O [cytosol]
   Genes: (kb|g.55.peg.342) and (kb|g.55.peg.833) and (kb|g.55.peg.53) and (kb|g.55.peg.145) and (kb|g.55.peg.659)

495. ATP:Sedoheptulose 7-phosphate 1-phosphotransferase, EC 2.7.1.11
   ATP + Sedoheptulose7-phosphate <=> ADP + Sedoheptulose 1,7-bisphosphate  (cytosol)
   Genes: kb|g.55.peg.731
   KEGG R01843

496. D-lactate dehydrogenase, EC 1.1.-.-
   Ubiquinone-8 + D-Lactate => Pyruvate + Ubiquinol-8  (cytosol)
   Genes: kb|g.55.peg.3261 or kb|g.55.peg.4514

497. SERt2, EC 2.A.42.-.-
   H+ [extracellular] + L-Serine [extracellular] <=> H+ [cytosol] + L-Serine [cytosol]
   Genes: ((kb|g.55.peg.824 or kb|g.55.peg.3340)) or ((kb|g.55.peg.3574 or kb|g.55.peg.3587))

498. Potassium ABC transporter, EC 3.6.3.10
   ATP [cytosol] + H2O [cytosol] + K+ [extracellular] => H+ [cytosol] + ADP [cytosol] + Phosphate [cytosol] + K+ [cytosol]
   Genes: ((kb|g.55.peg.2119)) or ((kb|g.55.peg.2827)) or ((kb|g.55.peg.2211))

499. Pantothenate sodium symporter
   Na+ [extracellular] + PAN [extracellular] <=> Na+ [cytosol] + PAN [cytosol]
   Genes: kb|g.55.peg.4427

500. iron (II) transport via ABC system
   ATP [cytosol] + H2O [cytosol] + Fe2+ [extracellular] => H+ [cytosol] + ADP [cytosol] + Phosphate [cytosol] + Fe2+ [cytosol]
   Genes: kb|g.55.peg.514

501. 4-methyl-trans-pent-2-enoyl-ACP:NAD+ oxidoreductase (A-specific), EC 1.3.1.0
   H+ + NADH + 4-methyl-trans-pent-2-enoyl-ACP => NAD + 4-methyl-pentanoyl-ACP  (cytosol)
   Genes: kb|g.55.peg.3724

502. 4-methyl-pentanoyl-ACP:malonyl-[acyl-carrier-protein] C-acyltransferase (decarboxylating), EC 2.3.1.0
   H+ + Malonyl-acyl-carrierprotein- + 4-methyl-pentanoyl-ACP => CO2 + ACP + 6-methyl-3-oxo-heptanoyl-ACP  (cytosol)
   Genes: (kb|g.55.peg.2762) and (kb|g.55.peg.2840)

503. 6-methyl-3-oxo-heptanoyl-ACP:NADP+ oxidoreductase, EC 1.1.1.0
   H+ + NADPH + 6-methyl-3-oxo-heptanoyl-ACP <=> NADP + 6-methyl-3-hydroxy-heptanoyl-ACP  (cytosol)
   Genes: kb|g.55.peg.2544 or kb|g.55.peg.4007 or kb|g.55.peg.1381 or kb|g.55.peg.1477 or kb|g.55.peg.2798 or kb|g.55.peg.3874 or kb|g.55.peg.3634

504. Cytidine ion-coupled transport
   H+ [extracellular] + Cytidine [extracellular] <=> H+ [cytosol] + Cytidine [cytosol]
   Genes: kb|g.55.peg.2320 or kb|g.55.peg.4557 or kb|g.55.peg.4881

505. FACOAL140(ISO), EC 6.2.1.3
   H+ + ATP + CoA + fa1 => PPi + AMP + fa1coa  (cytosol)
   Genes: kb|g.55.peg.3558

506. 3-phenylpropionate transport via proton symport, reversible
   H+ [extracellular] + Phenylpropanoate [extracellular] <=> H+ [cytosol] + Phenylpropanoate [cytosol]
   Genes: kb|g.55.peg.270

507. deoxyguanosine transport in via proton symport
   H+ [extracellular] + Deoxyguanosine [extracellular] <=> H+ [cytosol] + Deoxyguanosine [cytosol]
   Genes: kb|g.55.peg.2320 or kb|g.55.peg.4557 or kb|g.55.peg.4881

508. Isethionate transport via ABC system
   ATP [cytosol] + H2O [cytosol] + Isethionate [extracellular] => H+ [cytosol] + ADP [cytosol] + Phosphate [cytosol] + Isethionate [cytosol]
   Genes: (kb|g.55.peg.2846) and (kb|g.55.peg.2233)

509. FMNH2-dependent monooxygenase, EC 1.14.14.5
   FMNH2 + O2 + Isethionate => H2O + Sulfite + FMN + Glycolaldehyde  (cytosol)
   Genes: kb|g.55.peg.2140 or kb|g.55.peg.2414

510. 2-oxoglutarate transport in via proton symport, EC 2.A.1.6.-
   H+ [extracellular] + 2-Oxoglutarate [extracellular] <=> H+ [cytosol] + 2-Oxoglutarate [cytosol]
   Genes: ((kb|g.55.peg.1443 or kb|g.55.peg.2376)) or ((kb|g.55.peg.1875))

511. chlorideion transport out via diffusion
   Cl- [extracellular] <=> Cl- [cytosol]
   Genes: kb|g.55.peg.3431

512. NADH dehydrogenase (ubiquinone-8 ), EC 1.6.5.3
   H+ + NADH + Ubiquinone-8 => NAD + Ubiquinol-8  (cytosol)
   Genes: kb|g.55.peg.502 or kb|g.55.peg.1880 or kb|g.55.peg.2770

513. Dipeptide transport via ABC system (gly-glu)
   ATP [cytosol] + H2O [cytosol] + gly-glu-L [extracellular] => H+ [cytosol] + ADP [cytosol] + Phosphate [cytosol] + gly-glu-L [cytosol]
   Genes: ((kb|g.55.peg.530 or kb|g.55.peg.3579 or kb|g.55.peg.990)) or ((kb|g.55.peg.2771 or kb|g.55.peg.2874)) or ((kb|g.55.peg.2298 or kb|g.55.peg.2717 or kb|g.55.peg.3676)) or ((kb|g.55.peg.2197 or kb|g.55.peg.2784)) or ((kb|g.55.peg.2456 or kb|g.55.peg.2696))

514. 6-methyl-trans-hept-2-enoyl-ACP:NAD+ oxidoreductase (A-specific), EC 1.3.1.0
   H+ + NADH + 6-methyl-trans-hept-2-enoyl-ACP => NAD + 6-methyl-heptanoyl-ACP  (cytosol)
   Genes: kb|g.55.peg.3724

515. 6-methyl-heptanoyl-ACP:malonyl-[acyl-carrier-protein] C-acyltransferase (decarboxylating), EC 2.3.1.0
   H+ + Malonyl-acyl-carrierprotein- + 6-methyl-heptanoyl-ACP => CO2 + ACP + 8-methyl-3-oxo-nonanoyl-ACP  (cytosol)
   Genes: (kb|g.55.peg.2762) and (kb|g.55.peg.2840)

516. 8-methyl-3-oxo-nonanoyl-ACP:NADP+ oxidoreductase, EC 1.1.1.0
   H+ + NADPH + 8-methyl-3-oxo-nonanoyl-ACP <=> NADP + 8-methyl-3-hydroxy-nonanoyl-ACP  (cytosol)
   Genes: kb|g.55.peg.2544 or kb|g.55.peg.4007 or kb|g.55.peg.1381 or kb|g.55.peg.1477 or kb|g.55.peg.2798 or kb|g.55.peg.3874 or kb|g.55.peg.3634

517. manganese transport in via proton symport, EC 2.A.55.-.-
   H+ [extracellular] + Mn2+ [extracellular] => H+ [cytosol] + Mn2+ [cytosol]
   Genes: kb|g.55.peg.4626

518. 2,5-diketo-D-gluconate reductase, EC 1.1.1.-
   H+ + NADPH + 2,5-diketo-D-gluconate <=> NADP + 2-Dehydro-L-gulonate  (cytosol)
   Genes: (kb|g.55.peg.4416) and (kb|g.55.peg.1118)

519. glucuronate transport in via proton symport, EC 2.A.1.14.-
   H+ [extracellular] + Glucuronate [extracellular] <=> H+ [cytosol] + Glucuronate [cytosol]
   Genes: kb|g.55.peg.4632 or kb|g.55.peg.2432

520. MECDPDH
   H+ + NADH + 2-C-methyl-D-erythritol2-4-cyclodiphosphate => H2O + NAD + 1-Hydroxy-2-methyl-2-butenyl 4-diphosphate  (cytosol)
   Genes: kb|g.55.peg.416

521. Zinc-ABC transport, EC 3.A.1.15.-, 7.2.2.s
   ATP [cytosol] + H2O [cytosol] + Zn2+ [extracellular] => H+ [cytosol] + ADP [cytosol] + Phosphate [cytosol] + Zn2+ [cytosol]
   Genes: (kb|g.55.peg.2288 or kb|g.55.peg.3671) and (kb|g.55.peg.3911 or kb|g.55.peg.2823) and (kb|g.55.peg.3499 or kb|g.55.peg.2612)

522. Uridine ion-coupled transport
   H+ [extracellular] + Uridine [extracellular] <=> H+ [cytosol] + Uridine [cytosol]
   Genes: kb|g.55.peg.2320 or kb|g.55.peg.4557 or kb|g.55.peg.4881

523. guanylate kinase (GMP:dATP), EC 2.7.4.8
   dATP + GMP <=> GDP + dADP  (cytosol)
   Genes: kb|g.55.peg.76

524. melibiose transport in via symport
   H+ [extracellular] + Melibiose [extracellular] <=> H+ [cytosol] + Melibiose [cytosol]
   Genes: kb|g.55.peg.590

525. Methyltransferase, EC 2.1.1.-
   Tetrahydropteroyltri-L-glutamate + S-Adenosyl-L-methionine => H+ + 5-Methyltetrahydropteroyltri-L-glutamate + S-Adenosyl-homocysteine  (cytosol)
   Genes: kb|g.55.peg.905 or kb|g.55.peg.1515

526. phosphate ABC transporter permease protein
   PPi [cytosol] + H+ [cytosol] => H+ [extracellular] + PPi [extracellular]
   Genes: kb|g.55.peg.123

527. FACOAL150(anteiso), EC 6.2.1.3
   H+ + ATP + CoA + fa4 => PPi + AMP + fa4coa  (cytosol)
   Genes: kb|g.55.peg.3558

528. Arsenate transporter
   Arsenate [cytosol] => Arsenate [extracellular]
   Genes: kb|g.55.peg.4591

529. palmitoyl-lipoteichoic acid synthesis (n=24), linked, N-acetylglucosamine substituted, EC 2.7.8.-
   24 UDP-N-acetylglucosamine + Palmitoyllipoteichoic acid (n=24), linked, unsubstituted <=> 24 UDP + Palmitoyllipoteichoic acid (n=24), linked, N-acetyl-D-glucosamine  (cytosol)
   Genes: kb|g.55.peg.166

530. Thymidine ion-coupled transport
   H+ [extracellular] + Thymidine [extracellular] <=> H+ [cytosol] + Thymidine [cytosol]
   Genes: kb|g.55.peg.2320 or kb|g.55.peg.4557 or kb|g.55.peg.4881

531. adenylate kinase (Inorganic triphosphate), EC 2.7.4.3
   H+ + AMP + Triphosphate <=> PPi + ADP  (cytosol)
   Genes: kb|g.55.peg.1709

532. Potassium uptake, EC 1.A.1.-.-
   K+ [extracellular] <=> K+ [cytosol]
   Genes: kb|g.55.peg.305 or kb|g.55.peg.2848 or kb|g.55.peg.1109

533. ethanesulfonate transport via ABC system
   ATP [cytosol] + H2O [cytosol] + ethanesulfonate [extracellular] => H+ [cytosol] + ADP [cytosol] + Phosphate [cytosol] + ethanesulfonate [cytosol]
   Genes: (kb|g.55.peg.2846) and (kb|g.55.peg.2233)

534. FMNH2-dependent monooxygenase (ethanesulfonate)
   FMNH2 + O2 + ethanesulfonate => Acetaldehyde + H2O + Sulfite + FMN  (cytosol)
   Genes: kb|g.55.peg.2140 or kb|g.55.peg.2414

535. Carbonic acid hydro-lyase, EC 4.2.1.1
   H+ + H2CO3 <=> CO2 + H2O  (cytosol)
   Genes: kb|g.55.peg.1603 or kb|g.55.peg.1732 or kb|g.55.peg.2312 or kb|g.55.peg.2589
   KEGG R00132

536. Dipeptide transport via ABC system (gly-gln), EC 3.6.3.23
   ATP [cytosol] + H2O [cytosol] + Gly-Gln [extracellular] => H+ [cytosol] + ADP [cytosol] + Phosphate [cytosol] + Gly-Gln [cytosol]
   Genes: ((kb|g.55.peg.530 or kb|g.55.peg.3579 or kb|g.55.peg.990)) or ((kb|g.55.peg.2771 or kb|g.55.peg.2874)) or ((kb|g.55.peg.2298 or kb|g.55.peg.2717 or kb|g.55.peg.3676)) or ((kb|g.55.peg.2197 or kb|g.55.peg.2784)) or ((kb|g.55.peg.2456 or kb|g.55.peg.2696))

537. isotetradecanoyl-lipoteichoic acid synthesis (n=24), linked, N-acetylglucosamine substituted, EC 2.7.8.-
   24 UDP-N-acetylglucosamine + Isotetradecanoyllipoteichoic acid (n=24), linked, unsubstituted <=> 24 UDP + Isotetradecanoyllipoteichoic acid (n=24), linked, N-acetyl-D-glucosamine  (cytosol)
   Genes: kb|g.55.peg.166

538. Dipeptide transport via ABC system (gly-asn), EC 3.A.1.5.-
   ATP [cytosol] + H2O [cytosol] + gly-asn-L [extracellular] => H+ [cytosol] + ADP [cytosol] + Phosphate [cytosol] + gly-asn-L [cytosol]
   Genes: ((kb|g.55.peg.530 or kb|g.55.peg.3579 or kb|g.55.peg.990)) or ((kb|g.55.peg.2771 or kb|g.55.peg.2874)) or ((kb|g.55.peg.2298 or kb|g.55.peg.2717 or kb|g.55.peg.3676)) or ((kb|g.55.peg.2197 or kb|g.55.peg.2784)) or ((kb|g.55.peg.2456 or kb|g.55.peg.2696))

539. FACOAL170(anteiso), EC 6.2.1.3
   H+ + ATP + CoA + fa12 => PPi + fa12coa + AMP  (cytosol)
   Genes: kb|g.55.peg.3558

540. cadmium transport out via ABC system, EC 3.6.3.3
   ATP [cytosol] + H2O [cytosol] + Cd2+ [cytosol] => H+ [cytosol] + ADP [cytosol] + Phosphate [cytosol] + Cd2+ [extracellular]
   Genes: kb|g.55.peg.999 or kb|g.55.peg.1115

541. Maltotriose transport via ABC system, EC 3.6.3.18
   ATP [cytosol] + H2O [cytosol] + Amylotriose [extracellular] => H+ [cytosol] + ADP [cytosol] + Phosphate [cytosol] + Amylotriose [cytosol]
   Genes: ((kb|g.55.peg.214 or kb|g.55.peg.910 or kb|g.55.peg.796 or kb|g.55.peg.3415 or kb|g.55.peg.3886)) or ((kb|g.55.peg.467) and (kb|g.55.peg.75) and (kb|g.55.peg.240) and (kb|g.55.peg.318))

542. calcium transport in/out via proton antiporter, EC 2.A.19.-.-
   H+ [extracellular] + Ca2+ [cytosol] <=> H+ [cytosol] + Ca2+ [extracellular]
   Genes: kb|g.55.peg.2198

543. cytosine transport in via proton symport
   H+ [extracellular] + Cytosine [extracellular] <=> H+ [cytosol] + Cytosine [cytosol]
   Genes: kb|g.55.peg.4534 or kb|g.55.peg.3746 or kb|g.55.peg.4444 or kb|g.55.peg.4374 or kb|g.55.peg.3328

544. dihydoorotic acid dehydrogenase (quinone8), EC 1.3.3.1
   Ubiquinone-8 + S-Dihydroorotate => Ubiquinol-8 + Orotate  (cytosol)
   Genes: kb|g.55.peg.2409

545. 2-dehydro-3-deoxy-D-gluconate transport via proton symport, reversible
   H+ [extracellular] + 2-keto-3-deoxygluconate [extracellular] <=> H+ [cytosol] + 2-keto-3-deoxygluconate [cytosol]
   Genes: kb|g.55.peg.1566

546. FE3t4
   fe3 [extracellular] => fe3 [cytosol]
   Genes: (kb|g.55.peg.2746) and (kb|g.55.peg.2896)

547. L-methionine S-oxide transport via ABC system
   ATP [cytosol] + H2O [cytosol] + L-Methionine S-oxide [extracellular] => H+ [cytosol] + ADP [cytosol] + Phosphate [cytosol] + L-Methionine S-oxide [cytosol]
   Genes: (kb|g.55.peg.2441 or kb|g.55.peg.1600 or kb|g.55.peg.3293 or kb|g.55.peg.181 or kb|g.55.peg.2188) and (kb|g.55.peg.3604 or kb|g.55.peg.1461)

548. Nickel-ABC transport, EC 3.6.3.24, 7.2.2.i
   ATP [cytosol] + H2O [cytosol] + Ni2+ [extracellular] => H+ [cytosol] + ADP [cytosol] + Phosphate [cytosol] + Ni2+ [cytosol]
   Genes: kb|g.55.peg.2248

549. cysteate transport via ABC system
   ATP [cytosol] + H2O [cytosol] + L-Cysteate [extracellular] => H+ [cytosol] + ADP [cytosol] + Phosphate [cytosol] + L-Cysteate [cytosol]
   Genes: (kb|g.55.peg.2846) and (kb|g.55.peg.2233)

550. Mercury (Hg+2) ABC transporter
   ATP [cytosol] + H2O [cytosol] + Hg2+ [cytosol] => H+ [cytosol] + ADP [cytosol] + Phosphate [cytosol] + Hg2+ [extracellular]
   Genes: kb|g.55.peg.999 or kb|g.55.peg.1115

551. L-Arginine-ABC transport, EC 3.6.3.21
   ATP [cytosol] + H2O [cytosol] + L-Arginine [extracellular] => H+ [cytosol] + ADP [cytosol] + L-Arginine [cytosol] + Phosphate [cytosol]
   Genes: ((kb|g.55.peg.2899)) or ((kb|g.55.peg.2655)) or ((kb|g.55.peg.2193)) or ((kb|g.55.peg.2811))

552. Ferrichrome ABC transport
   ATP [cytosol] + H2O [cytosol] + Ferrichrome [extracellular] => H+ [cytosol] + ADP [cytosol] + Phosphate [cytosol] + Ferrichrome [cytosol]
   Genes: (kb|g.55.peg.1845) and (kb|g.55.peg.1028) and (kb|g.55.peg.1976)

553. isoheptadecanoyl-lipoteichoic acid synthesis (n=24), linked, N-acetylglucosamine substituted, EC 2.7.8.-
   24 UDP-N-acetylglucosamine + Isoheptadecanoyllipoteichoic acid (n=24), linked, unsubstituted <=> 24 UDP + Isoheptadecanoyllipoteichoic acid (n=24), linked, N-acetyl-D-glucosamine  (cytosol)
   Genes: kb|g.55.peg.166

554. butanesulfonate transport via ABC system
   ATP [cytosol] + H2O [cytosol] + butanesulfonate [extracellular] => H+ [cytosol] + ADP [cytosol] + Phosphate [cytosol] + butanesulfonate [cytosol]
   Genes: (kb|g.55.peg.2846) and (kb|g.55.peg.2233)

555. FMNH2-dependent monooxygenase (butanesulfonate), EC 1.14.14.5
   FMNH2 + O2 + butanesulfonate => H2O + Sulfite + FMN + Butanal  (cytosol)
   Genes: kb|g.55.peg.2140 or kb|g.55.peg.2414

556. Lysophospholipase L2 (2-acylglycerophosphotidate, n-C14:1), EC 3.1.1.5
   H2O + 2-tetradec-7-enoyl-sn-glycerol 3-phosphate => H+ + Glycerol-3-phosphate + tetradecenoate  (cytosol)
   Genes: kb|g.55.peg.431

557. galactarate transport in via proton symport, EC 2.A.3.1.-
   H+ [extracellular] + D-Mucic acid [extracellular] <=> H+ [cytosol] + D-Mucic acid [cytosol]
   Genes: kb|g.55.peg.3524

558. galacturonate transport in via proton symport, EC 2.A.1.14.-
   H+ [extracellular] + D-Galacturonate [extracellular] <=> H+ [cytosol] + D-Galacturonate [cytosol]
   Genes: kb|g.55.peg.4632 or kb|g.55.peg.2432

559. L-lactate reversible transport via proton symport
   H+ [extracellular] + L-Lactate [extracellular] <=> H+ [cytosol] + L-Lactate [cytosol]
   Genes: kb|g.55.peg.303

560. L-Lactate dehydrogenase (ubiquinone), EC 1.1.2.3
   Ubiquinone-8 + L-Lactate => Pyruvate + Ubiquinol-8  (cytosol)
   Genes: kb|g.55.peg.195

561. Undecaprenyl-diphospho-N-acetylmuramoyl-(N-acetylglucosamine)-, EC 6.3.1.2
   ATP + NH3 + Undecaprenyl-diphospho-N-acetylmuramoyl-(N-acetylglucosamine)-L-alanyl-D-glutamyl-L-lysyl-D-alanyl-D-alanine => H+ + ADP + Phosphate + Undecaprenyl-diphospho-N-acetylmuramoyl-(N-acetylglucosamine)-L-alanyl-D-glutaminyl-L-lysyl-D-alanyl-D-alanine  (cytosol)
   Genes: kb|g.55.peg.238

562. Dipeptide transport via ABC system (ala-gly), EC 3.6.3.23
   ATP [cytosol] + H2O [cytosol] + L-alanylglycine [extracellular] => H+ [cytosol] + ADP [cytosol] + Phosphate [cytosol] + L-alanylglycine [cytosol]
   Genes: ((kb|g.55.peg.530 or kb|g.55.peg.3579 or kb|g.55.peg.990)) or ((kb|g.55.peg.2771 or kb|g.55.peg.2874)) or ((kb|g.55.peg.2298 or kb|g.55.peg.2717 or kb|g.55.peg.3676)) or ((kb|g.55.peg.2197 or kb|g.55.peg.2784)) or ((kb|g.55.peg.2456 or kb|g.55.peg.2696))

563. 3-Hydroxy-2-methylpropanoate:NAD+ oxidoreductase, EC 1.1.1.31
   NAD + 3-Hydroxyisobutyrate <=> H+ + NADH + 3-Oxo-2-methylpropanoate  (cytosol)
   Genes: kb|g.55.peg.977 or kb|g.55.peg.2549 or kb|g.55.peg.4641
   KEGG R02047

564. 2-Methyl-3-oxopropanoate:NAD+ oxidoreductase (CoA-propanoylating), EC 1.2.1.27
   CoA + NAD + 3-Oxo-2-methylpropanoate <=> CO2 + NADH + Propionyl-CoA  (cytosol)
   Genes: kb|g.55.peg.1559
   KEGG R00922

565. MOPS transport via ABC system
   ATP [cytosol] + H2O [cytosol] + MOPS [extracellular] => H+ [cytosol] + ADP [cytosol] + Phosphate [cytosol] + MOPS [cytosol]
   Genes: (kb|g.55.peg.2846) and (kb|g.55.peg.2233)

566. deoxyuridine transport in via proton symport
   H+ [extracellular] + Deoxyuridine [extracellular] <=> H+ [cytosol] + Deoxyuridine [cytosol]
   Genes: kb|g.55.peg.2320 or kb|g.55.peg.4557 or kb|g.55.peg.4881

567. D-Galactose ABC transport
   ATP [cytosol] + H2O [cytosol] + Galactose [extracellular] => H+ [cytosol] + ADP [cytosol] + Phosphate [cytosol] + Galactose [cytosol]
   Genes: (kb|g.55.peg.4498) and (kb|g.55.peg.4232 or kb|g.55.peg.4569) and (kb|g.55.peg.4401)

568. Cob(1)alamin transport via ABC system, EC 3.6.3.33
   ATP [cytosol] + H2O [cytosol] + Cbl [extracellular] => H+ [cytosol] + ADP [cytosol] + Phosphate [cytosol] + Cbl [cytosol]
   Genes: (kb|g.55.peg.577) and (kb|g.55.peg.2091) and (kb|g.55.peg.2351) and (kb|g.55.peg.1686)

569. Thiamine transport in via proton symport
   H+ [extracellular] + Thiamin [extracellular] <=> H+ [cytosol] + Thiamin [cytosol]
   Genes: kb|g.55.peg.4534 or kb|g.55.peg.3746 or kb|g.55.peg.4444 or kb|g.55.peg.4374 or kb|g.55.peg.3328

570. L-tryptophan transport in via proton symport, EC 2.A.3.1.-
   H+ [extracellular] + L-Tryptophan [extracellular] <=> H+ [cytosol] + L-Tryptophan [cytosol]
   Genes: ((kb|g.55.peg.1257)) or ((kb|g.55.peg.4311 or kb|g.55.peg.550 or kb|g.55.peg.1304))

571. Cyanate transport via proton symport
   H+ [extracellular] + Cyanate [extracellular] <=> H+ [cytosol] + Cyanate [cytosol]
   Genes: kb|g.55.peg.3931

572. carbamate hydro-lyase, EC 4.2.1.104
   H2O + Cyanate => Carbamate  (cytosol)
   Genes: kb|g.55.peg.2368
   KEGG R07315

573. 8-methyl-trans-non-2-enoyl-ACP:NAD+ oxidoreductase (A-specific), EC 1.3.1.0
   H+ + NADH + 8-methyl-trans-non-2-enoyl-ACP => NAD + 8-methyl-nonanoyl-ACP  (cytosol)
   Genes: kb|g.55.peg.3724

574. 8-methyl-nonanoyl-ACP:malonyl-[acyl-carrier-protein] C-acyltransferase (decarboxylating), EC 2.3.1.0
   H+ + Malonyl-acyl-carrierprotein- + 8-methyl-nonanoyl-ACP => CO2 + ACP + 10-methyl-3-oxo-undecanoyl-ACP  (cytosol)
   Genes: (kb|g.55.peg.2762) and (kb|g.55.peg.2840)

575. 10-methyl-3-oxo-undecanoyl-ACP:NADP+ oxidoreductase, EC 1.1.1.0
   H+ + NADPH + 10-methyl-3-oxo-undecanoyl-ACP <=> NADP + 10-methyl-3-hydroxy-undecanoyl-ACP  (cytosol)
   Genes: kb|g.55.peg.2544 or kb|g.55.peg.4007 or kb|g.55.peg.1381 or kb|g.55.peg.1477 or kb|g.55.peg.2798 or kb|g.55.peg.3874 or kb|g.55.peg.3634

576. Proton sodium antiport
   H+ [cytosol] + Na+ [extracellular] <=> H+ [extracellular] + Na+ [cytosol]
   Genes: ((kb|g.55.peg.4243)) or ((kb|g.55.peg.1776))

577. Dipeptide transport via ABC system (gly-met), EC 3.6.3.23
   ATP [cytosol] + H2O [cytosol] + Gly-Met [extracellular] => H+ [cytosol] + ADP [cytosol] + Phosphate [cytosol] + Gly-Met [cytosol]
   Genes: ((kb|g.55.peg.530 or kb|g.55.peg.3579 or kb|g.55.peg.990)) or ((kb|g.55.peg.2771 or kb|g.55.peg.2874)) or ((kb|g.55.peg.2298 or kb|g.55.peg.2717 or kb|g.55.peg.3676)) or ((kb|g.55.peg.2197 or kb|g.55.peg.2784)) or ((kb|g.55.peg.2456 or kb|g.55.peg.2696))

578. Uracil ion-coupled transport, EC 2.A.40.-.-
   H+ [extracellular] + Uracil [extracellular] <=> H+ [cytosol] + Uracil [cytosol]
   Genes: ((kb|g.55.peg.175)) or ((kb|g.55.peg.4534 or kb|g.55.peg.3746 or kb|g.55.peg.4444 or kb|g.55.peg.4374 or kb|g.55.peg.3328))

579. Lactose transport via proton symport
   H+ [extracellular] + LACT [extracellular] <=> H+ [cytosol] + LACT [cytosol]
   Genes: kb|g.55.peg.2783

580. anteisopentadecanoyl-lipoteichoic acid synthesis (n=24), linked, N-acetylglucosamine substituted, EC 2.7.8.-
   24 UDP-N-acetylglucosamine + Anteisopentadecanoyllipoteichoic acid (n=24), linked, unsubstituted <=> 24 UDP + Anteisopentadecanoyllipoteichoic acid (n=24), linked, N-acetyl-D-glucosamine  (cytosol)
   Genes: kb|g.55.peg.166

581. D-Xylose-ABC transport
   ATP [cytosol] + H2O [cytosol] + Xylose [extracellular] => H+ [cytosol] + ADP [cytosol] + Phosphate [cytosol] + Xylose [cytosol]
   Genes: (kb|g.55.peg.327) and (kb|g.55.peg.351)

582. Lead (Pb+2) ABC transporter
   ATP [cytosol] + H2O [cytosol] + Pb [cytosol] => H+ [cytosol] + ADP [cytosol] + Phosphate [cytosol] + Pb [extracellular]
   Genes: kb|g.55.peg.999 or kb|g.55.peg.1115

583. malonate decarboxylase, EC 4.1.1.88
   H+ + Malonate => Acetate + CO2  (cytosol)
   Genes: (kb|g.55.peg.2829) and (kb|g.55.peg.2982) and (kb|g.55.peg.2303) and (kb|g.55.peg.2661)
   KEGG R09483

584. ADNt2r
   H+ [extracellular] + Adenosine [extracellular] <=> H+ [cytosol] + Adenosine [cytosol]
   Genes: kb|g.55.peg.2320 or kb|g.55.peg.4557 or kb|g.55.peg.4881

585. cobalt transport in/out via permease (no H+)
   Co2+ [cytosol] <=> Co2+ [extracellular]
   Genes: kb|g.55.peg.459

586. 14-methyl-trans-pentadec-2-enoyl-ACP:NAD+ oxidoreductase (A-specific), EC 1.3.1.0
   H+ + NADH + 14-methyl-trans-pentadec-2-enoyl-ACP => NAD + 14-methyl-pentadecanoyl-ACP  (cytosol)
   Genes: kb|g.55.peg.3724

587. D-alanine transport in via proton symport, EC 2.A.3.1.-
   H+ [extracellular] + D-Alanine [extracellular] <=> H+ [cytosol] + D-Alanine [cytosol]
   Genes: ((kb|g.55.peg.824 or kb|g.55.peg.3340)) or ((kb|g.55.peg.824 or kb|g.55.peg.3340))

588. Maltose-ABC transport, EC 3.6.3.18, 3.6.3.19, 3.A.1.1.-
   ATP [cytosol] + H2O [cytosol] + Maltose [extracellular] => H+ [cytosol] + ADP [cytosol] + Phosphate [cytosol] + Maltose [cytosol]
   Genes: ((kb|g.55.peg.240)) or ((kb|g.55.peg.467) and (kb|g.55.peg.75) and (kb|g.55.peg.318)) or ((kb|g.55.peg.214 or kb|g.55.peg.910 or kb|g.55.peg.796 or kb|g.55.peg.3415 or kb|g.55.peg.3886))

589. Acetyl-CoA:maltose O-acetyltransferase, EC 2.3.1.79
   Acetyl-CoA + Maltose => CoA + Acetyl-maltose  (cytosol)
   Genes: kb|g.55.peg.1928
   KEGG R01556

590. Gly-Phe ABC transporters, EC 3.A.1.5.-
   ATP [cytosol] + H2O [cytosol] + Gly-Phe [extracellular] => ADP [cytosol] + Phosphate [cytosol] + Gly-Phe [cytosol]
   Genes: ((kb|g.55.peg.530 or kb|g.55.peg.3579 or kb|g.55.peg.990)) or ((kb|g.55.peg.2771 or kb|g.55.peg.2874)) or ((kb|g.55.peg.2298 or kb|g.55.peg.2717 or kb|g.55.peg.3676)) or ((kb|g.55.peg.2197 or kb|g.55.peg.2784)) or ((kb|g.55.peg.2456 or kb|g.55.peg.2696))

591. Farnesyl diphosphate:Isopentenyl diphosphate farnesyl transferase, EC 2.5.1.-
   Isopentenyldiphosphate + Farnesyldiphosphate => PPi + trans,trans,cis-Geranylgeranyl diphosphate  (cytosol)
   Genes: kb|g.55.peg.1582
   KEGG R05555

592. Thiamin-ABC transport, EC 7.6.2.p
   ATP [cytosol] + H2O [cytosol] + Thiamin [extracellular] => H+ [cytosol] + ADP [cytosol] + Phosphate [cytosol] + Thiamin [cytosol]
   Genes: (kb|g.55.peg.1290) and (kb|g.55.peg.1374) and (kb|g.55.peg.1667)

593. Urea transport via facilitate diffusion
   Urea [extracellular] <=> Urea [cytosol]
   Genes: unknown gene

594. Putrescine-ABC transport, EC 3.6.3.31
   ATP [cytosol] + H2O [cytosol] + Putrescine [extracellular] => H+ [cytosol] + ADP [cytosol] + Phosphate [cytosol] + Putrescine [cytosol]
   Genes: (kb|g.55.peg.2847) and (kb|g.55.peg.2534) and (kb|g.55.peg.2639)

595. Cobalamin uptake in via ABC transport, EC 3.6.3.33
   ATP [cytosol] + H2O [cytosol] + Vitamin B12r [extracellular] => H+ [cytosol] + ADP [cytosol] + Phosphate [cytosol] + Vitamin B12r [cytosol]
   Genes: (kb|g.55.peg.2091) and (kb|g.55.peg.2351) and (kb|g.55.peg.1686)

596. Dipeptide transport via ABC system (ala-thr), EC 3.A.1.5.-
   ATP [cytosol] + H2O [cytosol] + ala-L-Thr-L [extracellular] => H+ [cytosol] + ADP [cytosol] + ala-L-Thr-L [cytosol] + Phosphate [cytosol]
   Genes: ((kb|g.55.peg.530 or kb|g.55.peg.3579 or kb|g.55.peg.990)) or ((kb|g.55.peg.2771 or kb|g.55.peg.2874)) or ((kb|g.55.peg.2298 or kb|g.55.peg.2717 or kb|g.55.peg.3676)) or ((kb|g.55.peg.2197 or kb|g.55.peg.2784)) or ((kb|g.55.peg.2456 or kb|g.55.peg.2696))

597. D-Methionine-ABC transport, EC 7.4.2.j
   ATP [cytosol] + H2O [cytosol] + D-Methionine [extracellular] => H+ [cytosol] + ADP [cytosol] + Phosphate [cytosol] + D-Methionine [cytosol]
   Genes: (kb|g.55.peg.2441 or kb|g.55.peg.1600 or kb|g.55.peg.3293 or kb|g.55.peg.181 or kb|g.55.peg.2188) and (kb|g.55.peg.3604 or kb|g.55.peg.1461)

598. Dipeptide transport via ABC system (gly-pro-L), EC 3.A.1.5.-
   ATP [cytosol] + H2O [cytosol] + gly-pro-L [extracellular] => H+ [cytosol] + ADP [cytosol] + Phosphate [cytosol] + gly-pro-L [cytosol]
   Genes: ((kb|g.55.peg.530 or kb|g.55.peg.3579 or kb|g.55.peg.990)) or ((kb|g.55.peg.2771 or kb|g.55.peg.2874)) or ((kb|g.55.peg.2298 or kb|g.55.peg.2717 or kb|g.55.peg.3676)) or ((kb|g.55.peg.2197 or kb|g.55.peg.2784)) or ((kb|g.55.peg.2456 or kb|g.55.peg.2696))

599. aminopeptidase
   H2O + gly-pro-L => H+ + Glycine + L-Proline  (cytosol)
   Genes: ((kb|g.55.peg.252)) or ((kb|g.55.peg.1350)) or ((kb|g.55.peg.2869)) or ((kb|g.55.peg.2161)) or ((kb|g.55.peg.2869)) or ((kb|g.55.peg.1517)) or ((kb|g.55.peg.1306))

600. allantoin transport in via proton symport
   H+ [extracellular] + Allantoin [extracellular] <=> H+ [cytosol] + Allantoin [cytosol]
   Genes: kb|g.55.peg.4534 or kb|g.55.peg.3746 or kb|g.55.peg.4444 or kb|g.55.peg.4374 or kb|g.55.peg.3328

601. heptosyltransferase I (LPS core synthesis), EC 2.4.-.-
   ADP-L-glycero-D-manno-heptose + kdo2-lipid a <=> ADP + heptosyl-kdo2-lipidA  (cytosol)
   Genes: kb|g.55.peg.920

602. heptosyltransferase II (LPS core synthesis), EC 2.-.-.-
   ADP-L-glycero-D-manno-heptose + heptosyl-kdo2-lipidA <=> ADP + heptosyl-heptosyl-kdo2-lipidA  (cytosol)
   Genes: kb|g.55.peg.103

603. LPS heptose kinase I (LPS core synthesis), EC 2.7.-.-
   ATP + heptosyl-heptosyl-kdo2-lipidA => ADP + phospho-heptosyl-heptosyl-kdo2-lipidA  (cytosol)
   Genes: unknown gene

604. heptosyltransferase III (LPS core synthesis), EC 2.4.1.-
   ADP-L-glycero-D-manno-heptose + phospho-heptosyl-heptosyl-kdo2-lipidA <=> ADP + heptosyl-phospho-heptosyl-heptosyl-kdo2-lipidA  (cytosol)
   Genes: kb|g.55.peg.950

605. LPS heptose kinase II (LPS core synthesis)
   ATP + heptosyl-phospho-heptosyl-heptosyl-kdo2-lipidA => ADP + phospho-heptosyl-phospho-heptosyl-heptosyl-kdo2-lipidA  (cytosol)
   Genes: unknown gene

606. 3-deoxy-D-manno-octulosonic acid transferase III (LPS core biosynthesis)
   phospho-heptosyl-phospho-heptosyl-heptosyl-kdo2-lipidA + CMP-KDO <=> kdo-phospho-heptosyl-phospho-heptosyl-heptosyl-kdo2-lipidA + CMP  (cytosol)
   Genes: kb|g.55.peg.841

607. rhamnosyltransferase I (LPS core biosynthesis)
   kdo-phospho-heptosyl-phospho-heptosyl-heptosyl-kdo2-lipidA + dTDP-rhamnose => dTDP + inner core oligosaccharide lipid A  (cytosol)
   Genes: unknown gene

608. glucosyltransferase I (LPS core synthesis), EC 2.4.1.-
   UDP-glucose + inner core oligosaccharide lipid A <=> UDP + glucosyl-inner core oligosaccharide lipid A  (cytosol)
   Genes: kb|g.55.peg.406

609. galactosyltransferase I (LPS core synthesis), EC 2.4.1.-
   UDP-glucose + glucosyl-inner core oligosaccharide lipid A => UDP + galactosyl-glucosyl-inner core oligosaccharide lipid A  (cytosol)
   Genes: unknown gene

610. glucosyltransferase II (LPS core synthesis), EC 2.4.1.-
   UDP-glucose + galactosyl-glucosyl-inner core oligosaccharide lipid A => UDP + glucosyl-galactosyl-glucosyl-inner core oligosaccharide lipid A  (cytosol)
   Genes: unknown gene

611. glucosyltransferase III (LPS core synthesis), EC 2.4.1.-
   UDP-glucose + glucosyl-galactosyl-glucosyl-inner core oligosaccharide lipid A => UDP + glucosyl-glucosyl-galactosyl-glucosyl-inner core oligosaccharide lipid A  (cytosol)
   Genes: unknown gene

612. heptosyltransferase IV (LPS core synthesis), EC 2.4.1.56
   ADP-L-glycero-D-manno-heptose + glucosyl-glucosyl-galactosyl-glucosyl-inner core oligosaccharide lipid A => ADP + core oligosaccharide lipid A  (cytosol)
   Genes: unknown gene

613. 4-aminobutyrate transport in via proton symport
   H+ [extracellular] + GABA [extracellular] <=> H+ [cytosol] + GABA [cytosol]
   Genes: kb|g.55.peg.1369

614. L-Glutamate-ABC transport, EC 3.6.3.21
   ATP [cytosol] + H2O [cytosol] + L-Glutamate [extracellular] => H+ [cytosol] + ADP [cytosol] + Phosphate [cytosol] + L-Glutamate [cytosol]
   Genes: (kb|g.55.peg.1282) and (kb|g.55.peg.1221 or kb|g.55.peg.1733) and (kb|g.55.peg.1098) and (kb|g.55.peg.1575)

615. hydrogenase (ubiquinone-8: 2 protons), EC 1.18.99.1
   2 H+ [cytosol] + Ubiquinone-8 [cytosol] + H2 [cytosol] => 2 H+ [extracellular] + Ubiquinol-8 [cytosol]
   Genes: (kb|g.55.peg.3181 or kb|g.55.peg.2609 or kb|g.55.peg.3429) and (kb|g.55.peg.2484) and (kb|g.55.peg.2121) and (kb|g.55.peg.2121) and (kb|g.55.peg.2509) and (kb|g.55.peg.2253) and (kb|g.55.peg.2121) and (kb|g.55.peg.2247) and (kb|g.55.peg.2673)

616. Pyrophosphate phosphohydrolase, EC 3.6.1.1
   PPi + H2O => 2 H+ + 2 Phosphate  (cytosol)
   Genes: kb|g.55.peg.754
   KEGG R00004

617. isopentadecanoyl-lipoteichoic acid synthesis (n=24), linked, N-acetylglucosamine substituted, EC 2.7.8.-
   24 UDP-N-acetylglucosamine + Isopentadecanoyllipoteichoic acid (n=24), linked, unsubstituted <=> 24 UDP + Isopentadecanoyllipoteichoic acid (n=24), linked, N-acetyl-D-glucosamine  (cytosol)
   Genes: kb|g.55.peg.166

618. O-Succinylbenzoyl-CoA 1,4-dihydroxy-2-naphthoate-lyase, EC 4.1.3.36
   Succinylbenzoyl-CoA => CoA + 1-4-Dihydroxy-2-naphthoate  (cytosol)
   Genes: kb|g.55.peg.4023
   KEGG R04150

619. Deoxycytidine ion-coupled transport
   H+ [extracellular] + Deoxycytidine [extracellular] <=> H+ [cytosol] + Deoxycytidine [cytosol]
   Genes: kb|g.55.peg.2320 or kb|g.55.peg.4557 or kb|g.55.peg.4881

620. Fe3+-ABC transport, EC 3.6.3.30
   ATP [cytosol] + H2O [cytosol] + fe3 [extracellular] => H+ [cytosol] + ADP [cytosol] + Phosphate [cytosol] + fe3 [cytosol]
   Genes: unknown gene

621. rxn04132
   H2O + 5-Hydroxyisourate => CO2 + (R)-Allantoin  (cytosol)
   Genes: unknown gene
   KEGG R06063

622. rxn04133
   H2O + 5-Hydroxyisourate => CO2 + Allantoin  (cytosol)
   Genes: unknown gene
   KEGG R06064

623. H2Ot5
   H2O [cytosol] => H2O [extracellular]
   Genes: unknown gene

624. CO2 transport via diffusion
   CO2 [extracellular] <=> CO2 [cytosol]
   Genes: unknown gene

625. O2 transport via diffusion
   O2 [extracellular] <=> O2 [cytosol]
   Genes: unknown gene

626. L-2-amino-3-oxobutanoate decarboxylation (spontaneous)
   H+ + L-2-Amino-acetoacetate => CO2 + Aminoacetone  (cytosol)
   Genes: unknown gene
   KEGG R03758

627. 4-amino-2-methyl-5-phosphomethylpyrimidine synthetase
   H2O + NAD + AIR => 4 H+ + NADH + 2 Formate + 4-Amino-5-phosphomethyl-2-methylpyrimidine  (cytosol)
   Genes: unknown gene

628. NCAIR synthetase and NCAIR mutase
   ATP + AIR + H2CO3 => H+ + ADP + Phosphate + 5'-Phosphoribosyl-4-carboxy-5-aminoimidazole  (cytosol)
   Genes: unknown gene

629. 4-Methyl-2-oxopentanoate:NAD+ oxidoreductase, EC 1.2.1.25
   CoA + NAD + 4MOP => CO2 + NADH + Isovaleryl-CoA  (cytosol)
   Genes: unknown gene
   KEGG R01651

630. magnesium transport in/out via permease (no H+), EC 1.A.35.-.-
   Mg [cytosol] <=> Mg [extracellular]
   Genes: kb|g.55.peg.459

631. magnesium transport via ABC system, EC 3.6.3.2
   ATP [cytosol] + H2O [cytosol] + Mg [extracellular] => H+ [cytosol] + ADP [cytosol] + Phosphate [cytosol] + Mg [cytosol]
   Genes: unknown gene

632. Lysine/Cadaverine antiporter
   H+ [extracellular] + L-Lysine [extracellular] + Cadaverine [cytosol] <=> H+ [cytosol] + L-Lysine [cytosol] + Cadaverine [extracellular]
   Genes: kb|g.55.peg.1569

633. LYSt3r
   H+ [extracellular] + L-Lysine [cytosol] <=> H+ [cytosol] + L-Lysine [extracellular]
   Genes: kb|g.55.peg.1502

634. L-lysine reversible transport via proton symport
   H+ [extracellular] + L-Lysine [extracellular] <=> H+ [cytosol] + L-Lysine [cytosol]
   Genes: kb|g.55.peg.4729

635. D-Ribose ABC transport, EC 3.6.3.17
   ATP [cytosol] + H2O [cytosol] + D-Ribose [extracellular] => H+ [cytosol] + ADP [cytosol] + Phosphate [cytosol] + D-Ribose [cytosol]
   Genes: (kb|g.55.peg.203 or kb|g.55.peg.135) and (kb|g.55.peg.1923 or kb|g.55.peg.565 or kb|g.55.peg.1015 or kb|g.55.peg.265) and (kb|g.55.peg.1124 or kb|g.55.peg.134 or kb|g.55.peg.640 or kb|g.55.peg.1407 or kb|g.55.peg.22) and (kb|g.55.peg.403)

636. D-ribose transport out via ABC system, EC 3.A.1.2.-
   ATP [cytosol] + H2O [cytosol] + D-Ribose [cytosol] => H+ [cytosol] + ADP [cytosol] + Phosphate [cytosol] + D-Ribose [extracellular]
   Genes: (kb|g.55.peg.203 or kb|g.55.peg.135) and (kb|g.55.peg.1923 or kb|g.55.peg.565 or kb|g.55.peg.1015 or kb|g.55.peg.265) and (kb|g.55.peg.1124 or kb|g.55.peg.134 or kb|g.55.peg.640 or kb|g.55.peg.1407 or kb|g.55.peg.22) and (kb|g.55.peg.403)

637. Acetyl-CoA:carbon-dioxide ligase (ADP-forming), EC 6.4.1.2
   Acetyl-CoA + Carboxybiotin-carboxyl-carrier protein => Malonyl-CoA + Holo-[carboxylase]  (cytosol)
   Genes: (kb|g.55.peg.4842) and (kb|g.55.peg.1932)
   KEGG R04386

638. biotin-carboxyl-carrier-protein:carbon-dioxide ligase (ADP-forming), EC 6.3.4.14
   ATP + Holo-[carboxylase] + H2CO3 <=> H+ + ADP + Phosphate + Carboxybiotin-carboxyl-carrier protein  (cytosol)
   Genes: (kb|g.55.peg.4275) and (kb|g.55.peg.4451) and (kb|g.55.peg.458)
   KEGG R04385

639. Copper transport via ABC system
   ATP [cytosol] + H2O [cytosol] + Cu2+ [extracellular] => H+ [cytosol] + ADP [cytosol] + Phosphate [cytosol] + Cu2+ [cytosol]
   Genes: kb|g.55.peg.999 or kb|g.55.peg.1115

640. Copper export via ATPase, EC 3.6.3.4
   ATP [cytosol] + H2O [cytosol] + Cu2+ [cytosol] => H+ [cytosol] + ADP [cytosol] + Phosphate [cytosol] + Cu2+ [extracellular]
   Genes: kb|g.55.peg.999 or kb|g.55.peg.1115

641. (S)-2-methylbutanoyl-CoA:oxygen 2,3-oxidoreductase, EC 1.3.99.2
   O2 + 2 2-Methylbutyryl-CoA => 2 H2O + 2 Tiglyl-CoA  (cytosol)
   Genes: kb|g.55.peg.2287 or kb|g.55.peg.1194

642. (S)-2-methylbutanoyl-CoA:acceptor 2,3-oxidoreductase, EC 1.3.99.12
   FADH2 + Tiglyl-CoA => FAD + 2-Methylbutyryl-CoA  (cytosol)
   Genes: unknown gene